glyoxylate assimilation in an organism that the file does not name
Subsystem of halo_metacycmodel_100 (Halo-GEM), a genome-scale metabolic model of an organism that the file does not name. It holds 4 reactions and 5 genes.

1. malonic semialdehyde reductase;malonate semialdehyde reductase;3-hydroxypropionate:NADP+ oxidoreductase (RXN-8974), EC 1.1.1.298
   3-oxopropanoate + NADPH + H+ -> 3-hydroxypropanoate + NADP+  (system)
   Genes: TD01GL002429

2. 3-hydroxypropionyl-CoA dehydratase;D-specific acryloyl-CoA hydratase (RXN-6383), EC 4.2.1.116
   3-hydroxypropanoyl-CoA <-> acryloyl-CoA + H2O  (system)
   Genes: TD01GL003625

3. acetyl-CoA carboxyltransferase;acetyl-CoA carboxylase;acetyl-CoA carboxytransferase;acetyl/propionyl-coa carboxylase alpha chain;Biotin carboxylase;acetyl CoA carboxytransferase (RXN0-5055), EC 2.1.3.15
   acetyl-CoA + a [BCCP dimer]-N6-carboxybiotinyl-L-lysine -> malonyl-CoA + a [BCCP dimer]-N6-biotinyl-L-lysine  (system)
   Genes: TD01GL000539 or TD01GL001636

4. biotin carboxylase;Biotin carboxylase (BIOTIN-CARBOXYL-RXN), EC 6.3.4.14
   ATP + hydrogencarbonate + a [BCCP dimer]-N6-biotinyl-L-lysine -> ADP + H+ + phosphate + a [BCCP dimer]-N6-carboxybiotinyl-L-lysine  (system)
   Genes: TD01GL002043

Genes: TD01GL002429, TD01GL000539, TD01GL001636, TD01GL002043, TD01GL003625